Path2Models BMID000000141316: Tyrosine metabolism
Organism: Vibrio vulnificus (strain YJ016)
22 reactions and 34 genes.
The model assigns no subsystems; reactions are grouped by the KEGG pathway of their KEGG reaction, so a group may be only a fragment of its pathway. Arrows are two-way because the pipeline did not curate directions.

1. Succinate-semialdehyde:NADP+ oxidoreductase (MNXR4910_i), EC 1.2.1.16, 1.2.1.79
   2 H(+) + succinate(2-) + NADPH ⇌ 4-oxobutanoate + H2O + NADP(+)  (intracellular)
   Genes: VV1589 or VVA0093 or MetaCyc_GJ9W_1646_MONOMER or MetaCyc_GJ9W_3480_MONOMER

2. 5-carboxymethyl-2-hydroxymuconic-semialdehyde:NADP+ oxidoreductase (MNXR59642_i), EC 1.1.1.312, 1.2.1.45
   H(+) + H(+) + (3E)-5-oxopent-3-ene-1,2,5-tricarboxylate + NADPH ⇌ 5-Carboxymethyl-2-hydroxymuconic semialdehyde + H2O + NADP(+)  (intracellular)
   Genes: VV1585

3. 3,4-Dihydroxyphenylacetate:oxygen 2,3-oxidoreductase (decyclizing) (MNXR56777_i), EC 1.13.11.15
   H(+) + 5-Carboxymethyl-2-hydroxymuconic semialdehyde ⇌ dioxygen + (3,4-dihydroxyphenyl)acetate  (intracellular)
   Genes: VV1588 or MetaCyc_GJ9W_1645_MONOMER

4. 4-hydroxyphenylacetate,NADH:oxygen oxidoreductase (3-hydroxylating) (MNXR10295_i), EC 1.14.14.9
   H2O + (3,4-dihydroxyphenyl)acetate + NAD(+) ⇌ H(+) + NADH(2-) + dioxygen + 4-hydroxyphenylacetate  (intracellular)
   Genes: VV1574

5. Succinate-semialdehyde:NAD+ oxidoreductase (MNXR4909_i), EC 1.2.1.16, 1.2.1.24
   2 H(+) + NADH(2-) + succinate(2-) ⇌ 4-oxobutanoate + H2O + NAD(+)  (intracellular)
   Genes: VV1589 or VVA0093 or MetaCyc_GJ9W_1646_MONOMER

6. 3,4-dihydroxyphenylethyleneglycol:NAD+ oxidoreductase (MNXR111_i), EC 1.1.1.1
   3,4-dihydroxyphenylethyleneglycol + NAD(+) ⇌ H(+) + NADH(2-) + 3,4-dihydroxymandelaldehyde  (intracellular)
   Genes: VV0841 or VV1175 or VV2175 or VVA0527

7. 3-Hydroxyphenylacetate,NADH:oxygen oxidoreductase (3-hydroxylating) (MNXR15304_i), EC 1.14.14.9
   H2O + (3,4-dihydroxyphenyl)acetate + NAD(+) ⇌ H(+) + NADH(2-) + 3-hydroxyphenylacetate + dioxygen  (intracellular)
   Genes: VV1574

8. 5-carboxymethyl-2-hydroxymuconic-semialdehyde:NAD+ oxidoreductase (MNXR56603_i), EC 1.1.1.312, 1.2.1.45, 1.2.1.60
   2 H(+) + NADH(2-) + (3E)-5-oxopent-3-ene-1,2,5-tricarboxylate ⇌ 5-Carboxymethyl-2-hydroxymuconic semialdehyde + H2O + NAD(+)  (intracellular)
   Genes: VV1585 or MetaCyc_GJ9W_1642_MONOMER

9. 4-Hydroxyphenylpyruvate:oxygen oxidoreductase (hydroxylating,decarboxylating) (MNXR120_i), EC 1.13.11.27
   CO(2) + homogentisate ⇌ 3-(4-hydroxyphenyl)pyruvate + dioxygen  (intracellular)
   Genes: VV1495 or MetaCyc_GJ9W_1550_MONOMER

10. L-tyrosine:2-oxoglutarate aminotransferase (MNXR32524_i), EC 2.6.1.1, 2.6.1.5, 2.6.1.57, 2.6.1.9
   2-oxoglutarate + L-tyrosine zwitterion ⇌ 3-(4-hydroxyphenyl)pyruvate + L-glutamate  (intracellular)
   Genes: VVA0892 or VV1352 or VV2096 or MetaCyc_GJ9W_1161_MONOMER or MetaCyc_GJ9W_4287_MONOMER or MetaCyc_GJ9W_2153_MONOMER

11. L-Tyrosine:oxygen oxidoreductase (deaminating) (MNXR14134_i), EC 1.4.3.2
   H(+) + H2O + dioxygen + L-tyrosine zwitterion ⇌ H(+) + NH4(+) + 3-(4-hydroxyphenyl)pyruvate + hydrogen peroxide  (intracellular)
   Genes: VV1352 or VV2096 or VVA0892

12. L-tyrosine:pyruvate aminotransferase (MNXR18726_i), EC 2.6.1.58
   pyruvate + L-tyrosine zwitterion ⇌ 3-(4-hydroxyphenyl)pyruvate + L-alanine zwitterion  (intracellular)
   Genes: VV1352 or VV2096 or VVA0892

13. Homogentisate:oxygen 1,2-oxidoreductase (decyclizing) (MNXR2959_i), EC 1.13.11.5
   H(+) + 4-maleylacetoacetate ⇌ homogentisate + dioxygen  (intracellular)
   Genes: VV1496

14. 3,4-Dihydroxy-L-phenylalanine:oxygen 4,5-oxidoreductase (recyclizing) (MNXR56731_i), EC 1.13.11.-, 1.13.11.29
   H(+) + 4-(L-Alanin-3-yl)-2-hydroxy-cis,cis-muconate 6-semialdehyde ⇌ L-dopa zwitterion + dioxygen  (intracellular)
   Genes: MetaCyc_GJ9W_4414_MONOMER

15. 4-hydroxy-2-oxo-heptandioate succinate semialdehyde-lyase (pyruvate-forming) (MNXR59271_i), EC 4.1.2.-, 4.1.2.n4
   4-oxobutanoate + pyruvate ⇌ 4-hydroxy-2-ketopimelate  (intracellular)
   Genes: VV1582 or MetaCyc_GJ9W_1639_MONOMER

16. R04895 (MNXR59732_i), EC 4.2.1.-
   2-oxohept-3-enedioate + H2O ⇌ 4-hydroxy-2-ketopimelate  (intracellular)
   Genes: VV1581 or MetaCyc_GJ9W_1638_MONOMER

17. R04131 (MNXR59607_i), EC 4.2.1.-
   H2O + 2-Oxohept-3-enedioate ⇌ 4-hydroxy-2-ketopimelate  (intracellular)
   Genes: VV1581

18. 4-Maleylacetoacetate cis-trans-isomerase (MNXR3379_i), EC 5.2.1.2
   4-maleylacetoacetate ⇌ 4-fumarylacetoacetate(2-)  (intracellular)
   Genes: VV1498 or MetaCyc_GJ9W_1553_MONOMER

19. 4-fumarylacetoacetate fumarylhydrolase (MNXR2339_i), EC 3.7.1.2
   H2O + 4-fumarylacetoacetate(2-) ⇌ H(+) + acetoacetate + fumarate(2-)  (intracellular)
   Genes: VV1497 or MetaCyc_GJ9W_4520_MONOMER

20. 5-Carboxymethyl-2-hydroxymuconate delta2,delta4-2-oxo,delta3-isomerase (MNXR41530_i), EC 5.3.3.10
   (3E)-5-oxopent-3-ene-1,2,5-tricarboxylate ⇌ 5-Carboxy-2-oxohept-3-enedioate  (intracellular)
   Genes: VV1586 or VV3024

21. 5-oxopent-3-ene-1,2,5-tricarboxylate carboxy-lyase (MNXR41531_i), EC 4.1.1.68
   H(+) + 5-Carboxy-2-oxohept-3-enedioate ⇌ CO(2) + 2-oxohept-3-enedioate  (intracellular)
   Genes: VV1584

22. R04134 (MNXR41433_i), EC 5.3.3.-
   2-oxohept-3-enedioate ⇌ 2-Oxohept-3-enedioate  (intracellular)
   Genes: VV1584